AGORA2 Acinetobacter baumannii AB 2007 16 27 01: Exchange/demand reaction
Organism: Acinetobacter baumannii AB 2007 16 27 01
159 reactions and 105 genes.

- ATP + Water → ADP + proton + hydrogenphosphate in the cytosol. Demand for ATP, Cytosolic, no gene assigned.
- → DNA replication in the cytosol. DNA replication, encoded by B750_RS0101290 and unknown gene and B750_RS0101810 and unknown gene and B750_RS0112060 and B750_RS0112070 and B750_RS0113360 and B750_RS0108760 and B750_RS0117280 and B750_RS0114115 and unknown gene and B750_RS0108765 and (B750_RS0117685 or B750_RS0107910) and unknown gene and B750_RS0112250 and unknown gene and B750_RS0108775 and B750_RS0112130 and B750_RS0119310 and B750_RS0116900 and B750_RS0114955 and B750_RS0112125 and B750_RS0113760.
- → Protein biosynthesis in the cytosol. Protein biosynthesis, encoded by B750_RS0103550 and B750_RS0106160 and B750_RS0109630 and B750_RS0106430 and B750_RS0110880 and B750_RS0106455 and (B750_RS0114010 or B750_RS0115790) and B750_RS0116230 and B750_RS0109635 and B750_RS0106490 and B750_RS0106480 and B750_RS0108825 and B750_RS0112380 and B750_RS0106415 and B750_RS0102215 and unknown gene and B750_RS0106395 and B750_RS0108755 and B750_RS0106170 and B750_RS0106500 and B750_RS0111325 and B750_RS0106420 and B750_RS0106440 and B750_RS0111960 and B750_RS0103280 and B750_RS0106405 and B750_RS0106465 and B750_RS0106385 and B750_RS0116460 and B750_RS0102605 and B750_RS0110330 and B750_RS0106460 and B750_RS0117835 and B750_RS0103335 and B750_RS0102600 and B750_RS0106365 and B750_RS0103330 and B750_RS0106450 and B750_RS0110335 and B750_RS0114530 and B750_RS0103310 and B750_RS0106370 and B750_RS0112375 and B750_RS0106390 and B750_RS0106425 and B750_RS0110125 and B750_RS0106435 and B750_RS0106410 and B750_RS0106400 and B750_RS0116245 and B750_RS0103370 and B750_RS0105060 and B750_RS0110040 and B750_RS0114535 and B750_RS0110055 and B750_RS0106375 and B750_RS0110340 and B750_RS0114540 and B750_RS0106445 and B750_RS0113710 and B750_RS0110060 and B750_RS0113350 and B750_RS0102370 and B750_RS0106475 and B750_RS0113435 and B750_RS0106485 and B750_RS0106380 and B750_RS0113715 and B750_RS0118895 and B750_RS0112150 and B750_RS0109325 and B750_RS0102610 and B750_RS0100190 and unknown gene and B750_RS0109910 and B750_RS0103305 and B750_RS0114155.
- → RNA transcription in the cytosol. RNA transcription, encoded by B750_RS0116235 and B750_RS0108750 and B750_RS0109990 and B750_RS0114270 and unknown gene and B750_RS0107315 and unknown gene and B750_RS0114525 and B750_RS0111405 and B750_RS0106495 and B750_RS0114520 and unknown gene and B750_RS0115315.
Boundary reactions, cytosol, leaves the system: 4-Hydroxy-benzyl alcohol; 5-deoxyribose; 5-Methylthio-D-ribose; S-Adenosyl-4-methylthio-2-oxobutanoate; Sodium; Biotin; 5-Deoxyadenosine; [ThiS protein].
Boundary reactions, extracellular space, both ways: 2-Hydroxyphenylacetate; 4-Aminobutanoate; 4-hydroxyphenylacetate; 7-Aminoclonazepam; Malonate; L-cysteate(1-); Acetate; Acetoacetate; Acetaldehyde; N-acetyl-D-glucosamine; Adenine; Adenosylcobalamin; 2-Oxoglutarate; D-alanine; L-alanine; L-alanyl-L-aspartate; L-alanyl-L-glutamine; L-alanyl-L-glutamate; L-alanylglycine; L-alanyl-L-histidine; L-alanyl-L-leucine; L-alanyl-L-threonine; Allantoin; 7-Amino Nitrozepam; Arbutin; L-arginine; L-aspartate; (R)-3-hydroxybutyrate; Butyrate; butanesulfonate; calcium(2+); Cob(I)alamin; Cob(II)alamin; Cadmium; L-cysteinylglycine; Chloramphenicol; Choline; Citrate; Chloride; Carbon dioxide; Co2+; cytosine; Cu2+; Cyanate; Clonazepam; ethanesulfonate; Ethanol; Fe2+; Fe3+; Ferrichrome; D-Fructose; Fumarate; D-Galactarate; D-Galactonate; galactitol; D-Glucosamine; glycolaldehyde; D-glucose; D-glucarate(2-); L-glutamate; Glycine; Glycyl-L-asparagine; Glycyl-L-aspartate; glycine betaine; Gly-Cys; Glycyl-L-glutamine; Glycyl-L-glutamate; Glycylleucine; Glycyl-L-methionine; Glycylphenylalanine; Glycylproline; Glycyl-L-tyrosine; proton; Water; Hexadecanoate (n-C16:0); hexanesulfonate; Hg2+; L-histidine; Hypoxanthine; L-isoleucine; Isethionic acid; potassium; D-lactate; L-lactate; L-leucine; L-lysine; L-malate; Maltose; D-Mannose; methanol; D-Methionine; L-methionine; L-methionyl-L-alanine; L-methionine-R-sulfoxide; L-Methionine Sulfoxide; magnesium; Mn2+; D-Mannitol; 3-(n-Morpholino)Propanesulfonic Acid; Menaquinone 8; methanesulfonate; Sodium; Nicotinate; Nitrosochloramphenicol; Ammonium; NMN; Nitrite; Nitrate; Nitrazepam, Benzalin, Neozepam; O2; octadecanoate (n-C18:0); Ornithine; oxalate(2-); phenylacetate; Lead; L-phenylalanine; Protoheme; keto-phenylpyruvate; hydrogenphosphate; Pimelate; (R)-Pantothenate; Diphosphate; L-proline; Riboflavin; Salicin; D-glucitol; D-serine; L-serine; sulfate; Spermidine; Succinate; Sucrose; sulfoacetate; Taurine; Thiamin; Trehalose; L-tryptophan; thiosulfate(2-); tetradecanoate (n-C14:0); L-tyrosine; uracil; L-valine; Xanthine; Zinc.
Boundary reactions, cytosol, both ways: Produced biomass; Sulfur; Thiocarboxy-[ThiS protein].